Path2Models BMID000000142813: Propanoate metabolism
Organism: Borrelia burgdorferi (strain JD1)
5 reactions and 5 genes.
The model assigns no subsystems; reactions are grouped by the KEGG pathway of their KEGG reaction, so a group may be only a fragment of its pathway. Arrows are two-way because the pipeline did not curate directions.

reaction | equation | compartment | EC | gene rule | PMID
Acetyl-CoA:acetyl-CoA C-acetyltransferase | CoA + acetoacetyl-CoA(4-) <=> 2 acetyl-CoA(4-) | intracellular | 2.3.1.16, 2.3.1.9 | BbuJD1_0109 | -
glycerone-phosphate phosphate-lyase (methylglyoxal-forming) | methylglyoxal + phosphate <=> glycerone phosphate | intracellular | 4.2.3.3 | BbuJD1_0364 | -
ATP:propanoate phosphotransferase | ATP + propionate <=> propanoyl phosphate + ADP | intracellular | 2.7.2.1, 2.7.2.15 | BbuJD1_0622 | -
propanoyl-CoA:phosphate propanoyltransferase | CoA + propanoyl phosphate <=> propionyl-CoA(4-) + phosphate | intracellular | 2.3.1.8, 2.3.1.n10 | BbuJD1_0589 | -
2-Hydroxybutyrate:NAD+ oxidoreductase | H(+) + NADH(2-) + 2-oxobutanoate <=> 2-hydroxybutyrate + NAD(+) | intracellular | 1.1.1.27 | BbuJD1_0087 | -